Cardiolipin Biosynthesis CL(18:2(9Z,12Z)/22:6(4Z,7Z,10Z,13Z,16Z,19Z)/22:5(7Z,10Z,13Z,16Z,19Z)/22:5(4Z,7Z,10Z,13Z,16Z)) (SMP0071961, PW072977)

Organism: Mus musculus
Category: Metabolic

Summary:
Cardiolipin (CL) is an important component of the inner mitochondrial membrane where it constitutes about 20% of the total lipid composition. It is essential for the optimal function of numerous enzymes that are involved in mitochondrial energy metabolism (Wikipedia). Cardiolipin biosynthesis occurs mainly in the mitochondria, but there also exists an alternative synthesis route for CDP-diacylglycerol that takes place in the endoplasmic reticulum. This second route may supplement this pathway. All membrane-localized enzymes are coloured dark green in the image. First, dihydroxyacetone phosphate (or glycerone phosphate) from glycolysis is used by the cytosolic enzyme glycerol-3-phosphate dehydrogenase [NAD(+)] to synthesize sn-glycerol 3-phosphate. Second, the mitochondrial outer membrane enzyme glycerol-3-phosphate acyltransferase esterifies an acyl-group to the sn-1 position of sn-glycerol 3-phosphate to form 1-acyl-sn-glycerol 3-phosphate (lysophosphatidic acid or LPA). Third, the enzyme 1-acyl-sn-glycerol-3-phosphate acyltransferase converts LPA into phosphatidic acid (PA or 1,2-diacyl-sn-glycerol 3-phosphate) by esterifying an acyl-group to the sn-2 position of the glycerol backbone. PA is then transferred to the inner mitochondrial membrane to continue cardiolipin synthesis. Fourth, magnesium-dependent phosphatidate cytidylyltransferase catalyzes the conversion of PA into CDP-diacylglycerol. Fifth, CDP-diacylglycerol--glycerol-3-phosphate 3-phosphatidyltransferase synthesizes phosphatidylglycerophosphate (PGP). Sixth, phosphatidylglycerophosphatase and protein-tyrosine phosphatase dephosphorylates PGP to form phosphatidylglycerol (PG). Last, cardiolipin synthase catalyzes the synthesis of cardiolipin by transferring a phosphatidyl group from a second CDP-diacylglycerol to PG. It requires a divalent metal cation cofactor.

Steps:
1. NADH + Dihydroxyacetone phosphate + Hydrogen Ion => NAD + Glycerol 3-phosphate; catalysed by Glycerol-3-phosphate dehydrogenase [NAD(+)], cytoplasmic (Gpd1)
2. Linoleoyl-CoA + Glycerol 3-phosphate => Coenzyme A + LPA(18:2(9Z,12Z)/0:0); catalysed by Glycerol-3-phosphate acyltransferase 1, mitochondrial (Gpam)
3. Docosahexaenoyl-CoA + LPA(18:2(9Z,12Z)/0:0) => Coenzyme A + PA(18:2(9Z,12Z)/22:6(4Z,7Z,10Z,13Z,16Z,19Z)); catalysed by 1-acyl-sn-glycerol-3-phosphate acyltransferase epsilon (Agpat5)
4. Transport: PA(18:2(9Z,12Z)/22:6(4Z,7Z,10Z,13Z,16Z,19Z)) [Mitochondrial Outer Membrane] => PA(18:2(9Z,12Z)/22:6(4Z,7Z,10Z,13Z,16Z,19Z)) [Mitochondrial Inner Membrane]
5. Cytidine triphosphate + PA(18:2(9Z,12Z)/22:6(4Z,7Z,10Z,13Z,16Z,19Z)) => CDP-DG(18:2(9Z,12Z)/22:6(4Z,7Z,10Z,13Z,16Z,19Z)) + Pyrophosphate; catalysed by Phosphatidate cytidylyltransferase 2 (Cds2); EC 2.7.7.41
6. CDP-DG(18:2(9Z,12Z)/22:6(4Z,7Z,10Z,13Z,16Z,19Z)) + Glycerol 3-phosphate => Cytidine monophosphate + PGP(18:2(9Z,12Z)/22:6(4Z,7Z,10Z,13Z,16Z,19Z)); catalysed by CDP-diacylglycerol--glycerol-3-phosphate 3-phosphatidyltransferase, mitochondrial (Pgs1); EC 2.7.8.5
7. Water + PGP(18:2(9Z,12Z)/22:6(4Z,7Z,10Z,13Z,16Z,19Z)) => PG(18:2(9Z,12Z)/22:6(4Z,7Z,10Z,13Z,16Z,19Z)) + Phosphate; catalysed by Phosphatidylglycerophosphatase and protein-tyrosine phosphatase 1 (Ptpmt1)
8. PG(18:2(9Z,12Z)/22:6(4Z,7Z,10Z,13Z,16Z,19Z)) + CDP-DG(22:5(7Z,10Z,13Z,16Z,19Z)/22:5(4Z,7Z,10Z,13Z,16Z)) => Cytidine monophosphate + CL(18:2(9Z,12Z)/22:6(4Z,7Z,10Z,13Z,16Z,19Z)/22:5(7Z,10Z,13Z,16Z,19Z)/22:5(4Z,7Z,10Z,13Z,16Z)); catalysed by Cardiolipin synthase (CMP-forming) (Crls1)

Linked pathways:
Glycolysis via Dihydroxyacetone phosphate

Proteins:
Glycerol-3-phosphate acyltransferase 1, mitochondrial (Gpam, Q61586); Phosphatidylglycerophosphatase and protein-tyrosine phosphatase 1 (Ptpmt1, Q66GT5); CDP-diacylglycerol--glycerol-3-phosphate 3-phosphatidyltransferase, mitochondrial (Pgs1, Q8BHF7); Phosphatidate cytidylyltransferase 2 (Cds2, Q99L43); 1-acyl-sn-glycerol-3-phosphate acyltransferase epsilon (Agpat5, Q9D1E8); Cardiolipin synthase (CMP-forming) (Crls1, Q80ZM8); Glycerol-3-phosphate dehydrogenase [NAD(+)], cytoplasmic (Gpd1, P13707)

Metabolites:
CDP-DG(18:2(9Z,12Z)/22:6(4Z,7Z,10Z,13Z,16Z,19Z)); CDP-DG(22:5(7Z,10Z,13Z,16Z,19Z)/22:5(4Z,7Z,10Z,13Z,16Z)); CL(18:2(9Z,12Z)/22:6(4Z,7Z,10Z,13Z,16Z,19Z)/22:5(7Z,10Z,13Z,16Z,19Z)/22:5(4Z,7Z,10Z,13Z,16Z)); Coenzyme A; Cytidine monophosphate; Cytidine triphosphate; Dihydroxyacetone phosphate; Docosahexaenoyl-CoA; Glycerol 3-phosphate; Hydrogen Ion; LPA(18:2(9Z,12Z)/0:0); Linoleoyl-CoA; NAD; NADH; PA(18:2(9Z,12Z)/22:6(4Z,7Z,10Z,13Z,16Z,19Z)); PG(18:2(9Z,12Z)/22:6(4Z,7Z,10Z,13Z,16Z,19Z)); PGP(18:2(9Z,12Z)/22:6(4Z,7Z,10Z,13Z,16Z,19Z)); Phosphate; Pyrophosphate; Water